One subsystem of Path2Models BMID000000142841, a genome-scale metabolic model of Mycobacterium canettii CIPT 140070010: 2 reactions and 2 genes.
The model assigns no subsystems; reactions are grouped by the KEGG pathway of their KEGG reaction, so a group may be only a fragment of its pathway. Arrows are two-way because the pipeline did not curate directions.

1. dienelactone hydrolase, EC 3.1.1.45
   H2O + 3-Chloro-2-methyldienelactone ⇌ H(+) + 3-chloro-2-methyl-maleylacetate  (intracellular)
   Genes: BN42_30358 or BN42_40744

2. dienelactone hydrolase, EC 3.1.1.-, 3.1.1.45
   H2O + 2-chloro-5-methyl-dienelactone ⇌ H(+) + 2-chloro-5-methyl-maleylacetate  (intracellular)
   Genes: BN42_30358 or BN42_40744

Genes: BN42_30358, BN42_40744

Subsystem: Toluene degradation